Clostridium_innocuum_HFG2 (aitorres2/Analysis-of-Metabolic-Interactions-in-a-Synthetic-Consortium-Including-Butyrogenic-Gut-Microbes): heterolactic fermentation
Organism: [Clostridium] innocuum
47 reactions and 15 genes.

1. ATP:D-glucose 6-phosphotransferase (rxn00216_c0), EC 2.7.1.1, 2.7.1.2
   D-Glucose + ATP → H+ + ADP + D-glucose-6-phosphate  (cytosol)

2. D-glucose-6-phosphate aldose-ketose-isomerase (rxn00558_c0), EC 5.3.1.9
   D-glucose-6-phosphate ⇌ D-fructose-6-phosphate  (cytosol)
   Genes: contig_4_163804_162539

3. beta-D-Glucose 6-phosphate ketol-isomerase (rxn02380_c0), EC 5.3.1.9
   beta-D-Glucose 6-phosphate ⇌ D-fructose-6-phosphate  (cytosol)
   Genes: contig_4_163804_162539

4. D-glucose-6-phosphate:NADP+ 1-oxidoreductase (rxn00604_c0), EC 1.1.1.49
   NADP + D-glucose-6-phosphate ⇌ H+ + NADPH + 6-phospho-D-glucono-1-5-lactone  (cytosol)
   Genes: contig_46_96077_94695

5. beta-D-Glucose-6-phosphate:NADP+ 1-oxoreductase (rxn01975_c0), EC 1.1.1.49
   NADP + beta-D-Glucose 6-phosphate ⇌ H+ + NADPH + 6-phospho-D-glucono-1-5-lactone  (cytosol)
   Genes: contig_46_96077_94695

6. D-glucose-6-phosphate:NADP+ 1-oxidoreductase (rxn15072_c0), EC 1.1.1.49
   NADP + 6-O-phosphonato-alpha-D-glucopyranose ⇌ H+ + NADPH + 6-phospho-D-glucono-1-5-lactone  (cytosol)
   Genes: contig_46_96077_94695

7. alpha-D-Glucose 6-phosphate ketol-isomerase (rxn01977_c0), EC 5.3.1.9
   D-glucose-6-phosphate ⇌ beta-D-Glucose 6-phosphate  (cytosol)
   Genes: contig_4_163804_162539

8. 2-phospho-D-glycerate hydro-lyase (phosphoenolpyruvate-forming) (rxn00459_c0), EC 4.2.1.11
   2-Phospho-D-glycerate ⇌ H2O + Phosphoenolpyruvate  (cytosol)
   Genes: contig_53_288863_287571

9. ATP:pyruvate 2-O-phosphotransferase (rxn00148_c0), EC 2.7.1.40
   H+ + ADP + Phosphoenolpyruvate → Pyruvate + ATP  (cytosol)
   Genes: contig_36_76800_75406

10. (S)-Lactate:NAD+ oxidoreductase (rxn00499_c0), EC 1.1.1.27
   NAD + L-Lactate ⇌ H+ + Pyruvate + NADH  (cytosol)
   Genes: contig_46_134749_133844 or contig_46_133697_132783

11. (R)-Lactate:NAD+ oxidoreductase (rxn00500_c0), EC 1.1.1.28
   NAD + D-Lactate ⇌ H+ + Pyruvate + NADH  (cytosol)
   Genes: contig_58_149102_150058

12. GTP:pyruvate 2-O-phosphotransferase (rxn00304_c0), EC 2.7.1.40
   H+ + Phosphoenolpyruvate + GDP → Pyruvate + GTP  (cytosol)
   Genes: contig_36_76800_75406

13. CTP:pyruvate 2-O-phosphotransferase (rxn00411_c0), EC 2.7.1.40
   H+ + Phosphoenolpyruvate + CDP → Pyruvate + CTP  (cytosol)
   Genes: contig_36_76800_75406

14. UTP:pyruvate 2-O-phosphotransferase (rxn00460_c0), EC 2.7.1.40
   H+ + UDP + Phosphoenolpyruvate → Pyruvate + UTP  (cytosol)
   Genes: contig_36_76800_75406

15. ITP:pyruvate 2-O-phosphotransferase (rxn00517_c0), EC 2.7.1.40
   H+ + Phosphoenolpyruvate + IDP → Pyruvate + ITP  (cytosol)
   Genes: contig_36_76800_75406

16. dATP:pyruvate 2-O-phosphotransferase (rxn00840_c0), EC 2.7.1.40
   H+ + Phosphoenolpyruvate + dADP → Pyruvate + dATP  (cytosol)
   Genes: contig_36_76800_75406

17. dGTP:pyruvate 2-O-phosphotransferase (rxn01354_c0), EC 2.7.1.40
   H+ + Phosphoenolpyruvate + dGDP → Pyruvate + dGTP  (cytosol)
   Genes: contig_36_76800_75406

18. NTP:pyruvate O2-phosphotransferase (rxn01667_c0), EC 2.7.1.40
   H+ + Phosphoenolpyruvate + NDP → Pyruvate + NTP  (cytosol)
   Genes: contig_36_76800_75406

19. Ethanol:NAD+ oxidoreductase (rxn00543_c0), EC 1.1.1.1
   NAD + Ethanol ⇌ H+ + NADH + Acetaldehyde  (cytosol)
   Genes: contig_46_54014_52830

20. acetaldehyde:NAD+ oxidoreductase (CoA-acetylating) (rxn00171_c0), EC 1.2.1.10
   NAD + CoA + Acetaldehyde ⇌ H+ + NADH + Acetyl-CoA  (cytosol)

21. acetyl-CoA:phosphate acetyltransferase (rxn00173_c0), EC 2.3.1.8
   Phosphate + Acetyl-CoA ⇌ CoA + Acetylphosphate  (cytosol)
   Genes: contig_49_24209_23253 or contig_5_68079_67129 or contig_53_257834_258751

22. Glycerol:NAD+ oxidoreductase (rxn00763_c0), EC 1.1.1.1
   NAD + Glycerol ⇌ H+ + NADH + D-Glyceraldehyde  (cytosol)
   Genes: contig_46_54014_52830

23. D-Glyceraldehyde-3-phosphate:NAD+ oxidoreductase(phosphorylating) (rxn00781_c0), EC 1.2.1.12
   Phosphate + NAD + Glyceraldehyde3-phosphate ⇌ H+ + NADH + 1,3-Bisphospho-D-glycerate  (cytosol)
   Genes: contig_53_297218_296208

24. ATP:3-phospho-D-glycerate 1-phosphotransferase (rxn01100_c0), EC 2.7.2.3
   ATP + 3-Phosphoglycerate ⇌ ADP + 1,3-Bisphospho-D-glycerate  (cytosol)
   Genes: contig_20_13302_12133

25. butanal:NAD+ oxidoreductase (CoA-acylating) (rxn00869_c0), EC 1.2.1.10
   NAD + CoA + Butanal ⇌ H+ + NADH + Butyryl-CoA  (cytosol)

26. 2,3-bisphospho-D-glycerate 2-phosphohydrolase (rxn01104_c0), EC 5.4.2.11, 3.1.3.13
   H2O + DPG → Phosphate + 2 H+ + 3-Phosphoglycerate  (cytosol)
   Genes: contig_4_122465_121722

27. 2-Phospho-D-glycerate 2,3-phosphomutase (rxn01106_c0), EC 5.4.2.12
   2-Phospho-D-glycerate ⇌ 3-Phosphoglycerate  (cytosol)
   Genes: contig_4_122465_121722 or contig_43_267644_266067

28. ATP:beta-D-glucose 6-phosphotransferase (rxn01169_c0), EC 2.7.1.1, 2.7.1.2
   beta-D-Glucose + ATP → H+ + ADP + beta-D-Glucose 6-phosphate  (cytosol)

29. Retinol:NAD+ oxidoreductase (rxn01530_c0), EC 1.1.1.1
   NAD + Retinol ⇌ H+ + NADH + Retinal  (cytosol)
   Genes: contig_46_54014_52830

30. Propane-1,3-diol:NAD+ 1-oxidoreductase (rxn01710_c0), EC 1.1.1.1
   H+ + NADH + Propanal ⇌ NAD + Optal  (cytosol)
   Genes: contig_46_54014_52830

31. Phenylethylalcohol:NAD+ oxidoreductase (rxn01902_c0), EC 1.1.1.1
   NAD + 2-phenylethanol ⇌ H+ + NADH + alpha-Tolualdehyde  (cytosol)
   Genes: contig_46_54014_52830

32. 3-Mercaptolactate:NAD+ oxidoreductase (rxn02228_c0), EC 1.1.1.27
   NAD + 3-Mercaptolactate ⇌ H+ + NADH + Mercaptopyruvate  (cytosol)
   Genes: contig_46_134749_133844 or contig_46_133697_132783

33. 3-Phospho-D-erythronate hydro-lyase (rxn02936_c0), EC 4.2.1.11
   3-Phospho-D-erythronate ⇌ H2O + Phosphoenol-4-deoxy-3-tetrulosonate  (cytosol)
   Genes: contig_53_288863_287571

34. 4-Hydroxyphenylethanol:NAD+ oxidoreductase (rxn02996_c0), EC 1.1.1.1
   NAD + Tyrosol ⇌ H+ + NADH + 4-Hydroxyphenylacetaldehyde  (cytosol)
   Genes: contig_46_54014_52830

35. rxn03282 (rxn03282_c0), EC 1.1.1.1
   NAD + 5beta-Cholestane-3alpha,7alpha,26-triol ⇌ H+ + NADH + 3alpha,7alpha-Dihydroxy-5beta-cholestan-26-al  (cytosol)
   Genes: contig_46_54014_52830

36. 3,4-Dihydroxyphenylethyleneglycol:NAD+ oxidoreductase (rxn03333_c0), EC 1.1.1.1
   NAD + 3,4-Dihydroxyphenylethyleneglycol ⇌ H+ + NADH + 3,4-Dihydroxymandelaldehyde  (cytosol)
   Genes: contig_46_54014_52830

37. 3-Methylbutanol:NAD(P) oxidoreductase (rxn03955_c0), EC 1.1.1.1
   NAD + Isoamyl alcohol ⇌ H+ + NADH + 3-Methylbutanal  (cytosol)
   Genes: contig_46_54014_52830

38. 1-hydroxymethylnaphthalene:NAD+ oxidoreductase (rxn04726_c0), EC 1.1.1.1
   NAD + 1-Naphthalenemethanol ⇌ H+ + NADH + 1-Naphthaldehyde  (cytosol)
   Genes: contig_46_54014_52830

39. (2-naphthyl)methanol:NAD+ oxidoreductase (rxn04736_c0), EC 1.1.1.1
   NAD + (2-Naphthyl)methanol ⇌ H+ + NADH + 2-Naphthaldehyde  (cytosol)
   Genes: contig_46_54014_52830

40. Trichloroethanol:NAD+ oxidoreductase (rxn04908_c0), EC 1.1.1.1
   H+ + NADH + Chloral hydrate → H2O + NAD + Trichloroethanol  (cytosol)
   Genes: contig_46_54014_52830

41. alcophosphamide:NAD+ oxidoreductase (rxn11809_c0), EC 1.1.1.1
   H+ + NADH + Aldophosphamide ⇌ NAD + Alcophosphamide  (cytosol)
   Genes: contig_46_54014_52830

42. 2-phenyl-1,3-propanediol monocarbamate:NAD+ oxidoreductase (rxn11834_c0), EC 1.1.1.1
   NAD + 2-Phenyl-1,3-propanediol monocarbamate ⇌ H+ + NADH + 3-Carbamoyl-2-phenylpropionaldehyde  (cytosol)
   Genes: contig_46_54014_52830

43. 4-hydroxy-5-phenyltetrahydro-1,3-oxazin-2-one:NAD+ oxidoreductase (rxn11838_c0), EC 1.1.1.1
   NAD + 4-Hydroxy-5-phenyltetrahydro-1,3-oxazin-2-one ⇌ H+ + NADH + 5-Phenyl-1,3-oxazinane-2,4-dione  (cytosol)
   Genes: contig_46_54014_52830

44. trans-3-Chloro-2-propene-1-ol:NAD+ oxidoreductase (rxn14054_c0), EC 1.1.1.1
   NAD + trans-3-Chloro-2-propene-1-ol ⇌ H+ + NADH + 3-Chloroallyl aldehyde  (cytosol)
   Genes: contig_46_54014_52830

45. cis-3-Chloro-2-propene-1-ol:NAD+ oxidoreductase (rxn14089_c0), EC 1.1.1.1
   NAD + cis-3-Chloro-2-propene-1-ol ⇌ H+ + NADH + cis-3-Chloroallyl aldehyde  (cytosol)
   Genes: contig_46_54014_52830

46. ATP:alpha-D-glucose 6-phosphotransferase (rxn15249_c0), EC 2.7.1.1, 2.7.1.2
   ATP + ALPHA-D-GLUCOSE → H+ + ADP + 6-O-phosphonato-alpha-D-glucopyranose  (cytosol)

47. alpha-D-Glucose 6-phosphate ketol-isomerase (rxn15364_c0), EC 5.3.1.9
   6-O-phosphonato-alpha-D-glucopyranose ⇌ 6-O-phosphonato-beta-D-fructofuranose  (cytosol)
   Genes: contig_4_163804_162539